AGORA2 Dolosigranulum pigrum KPL1931 CDC4294 98: Reactions with no subsystem
Organism: Dolosigranulum pigrum KPL1931 CDC4294 98
5 reactions and 5 genes.

reaction | equation | compartment | EC | gene rule | PMID
ATP synthase (four protons for one ATP) | ADP [cytosol] + 4 H+ [extracellular space] + phosphate [cytosol] => ATP [cytosol] + H2O [cytosol] + 3 H+ [cytosol] | several | 3.6.3.14 | B8A44_RS00790 and unknown genes and B8A44_RS00780 and B8A44_RS00785 and B8A44_RS00795 and unknown gene | -
NADH dehydrogenase (ubiquinone-8 & 3.5 protons) | 4.5 H+ [cytosol] + NADH [cytosol] + Ubiquinone-8 [cytosol] => 3.5 H+ [extracellular space] + NAD+ [cytosol] + Ubiquinol-8 [cytosol] | several | 1.6.5.3 | B8A44_RS02550 | -
NADH dehydrogenase (menaquinone-8 & 2 protons) | 3 H+ [cytosol] + Menaquinone 8 [cytosol] + NADH [cytosol] => 2 H+ [extracellular space] + Menaquinol 8 [cytosol] + NAD+ [cytosol] | several | 1.6.5.3 | B8A44_RS02550 | -
NADH dehydrogenase (demethylmenaquinone-8 & 2.8 protons) | 2-Demethylmenaquinone 8 [cytosol] + 3.8 H+ [cytosol] + NADH [cytosol] => 2-Demethylmenaquinol 8 [cytosol] + 2.8 H+ [extracellular space] + NAD+ [cytosol] | several | 1.6.5.3 | B8A44_RS02550 | -
bio1 | 0.0030965 10-Formyltetrahydrofolate + 0.0030965 2-Demethylmenaquinone 8 + 0.0030965 5-Methyltetrahydrofolate + 0.0030965 acyl carrier protein + 0.025011 Peptidoglycan polymer (n subunits) + 0.0030965 Adenosylcobalamin + 0.42793 L-alanine + 0.0030965 S-Adenosyl-L-methionine + 0.2467 L-arginine + 0.20083 L-asparagine + 0.20083 L-aspartate + 40.1102 ATP + 0.0030965 calcium(2+) + 0.0030965 Chloride + 0.010648 cardiolipin (tetraoctadecanoyl, n-C18:0) + 0.010648 cardiolipin (14-methyl-hexadecanoyl, anteiso-C17) + 0.010648 cardiolipin (15-methyl-hexadecanoyl, iso-C17) + 0.0030965 CoA + 0.0030965 Co2+ + 0.084104 CTP + 0.0030965 Cu2+ + 0.076147 L-cysteine + 0.019355 dATP + 0.01269 dCTP + 0.01269 dGTP + DNA replication + 0.019355 dTTP + 0.0030965 FAD + 0.0030965 Fe2+ + 0.0030965 Fe3+ + 0.21909 L-glutamine + 0.21909 L-glutamate + 0.50987 Glycine + 0.001806 glycerol teichoic acid (n=45), linked, unsubstituted + 0.001806 glycerol teichoic acid (n=45), linked, D-ala substituted + 0.001806 glycerol teichoic acid (n=45), linked, glucose substituted + 0.0030965 Reduced glutathione + 0.13541 GTP + 35.5403 H2O + 0.079264 L-histidine + 0.2418 L-isoleucine + 0.0030965 potassium + 0.37539 L-leucine + 0.28544 L-lysine + 0.1278 L-methionine + 0.0030965 magnesium + 0.0030965 Mn2+ + 0.0030965 Menaquinone 8 + 0.0030965 NAD+ + 0.0030965 NADP+ + 0.010648 phosphatidylethanolamine (dioctadecanoyl, n-C18:0) + 0.010648 Phosphatidylethanolamine (14-methyl-hexadecanoyl, anteiso-C17) + 0.010648 Phosphatidylethanolamine (15-methyl-hexadecanoyl, iso-C17) + 0.010648 Phosphatidylglycerol (dioctadecanoyl, n-C18:0) + 0.010648 Phosphatidylglycerol (14-methyl-hexadecanoyl, anteiso-C17) + 0.010648 Phosphatidylglycerol (15-methyl-hexadecanoyl, iso-C17) + 0.15452 L-phenylalanine + 0.0030965 Protoheme + 0.18435 L-proline + Protein biosynthesis + 0.0030965 Putrescine + 0.0030965 Pyridoxal 5-phosphate + 0.0030965 Ubiquinone-8 + 0.0030965 Riboflavin + RNA transcription + 0.17946 L-serine + 0.0030965 Siroheme + 0.0030965 sulfate + 0.0030965 Spermidine + 0.001885 minor teichoic acid (acetylgalactosamine glucose phosphate, n=30) + 0.001806 teichuronic acid (GlcA + GalNac, 45 repeating unit) + 0.0030965 5,6,7,8-Tetrahydrofolate + 0.0030965 Thiamine diphosphate + 0.21107 L-threonine + 0.047202 L-tryptophan + 0.12068 L-tyrosine + 0.025011 Undecaprenyl diphosphate + 0.001806 UDP-D-glucuronate + 0.090832 UTP + 0.35223 L-valine + 0.0030965 Zinc => 0.025011 Peptidoglycan polymer (n-1 subunits) + 40 ADP + 0.0030965 apoprotein + Produced biomass + 0.0030965 Cobinamide + 0.0030965 5,6-Dimethylbenzimidazole + 40 H+ + 39.9969 phosphate + 0.48461 Diphosphate | cytosol | - | - | -